R GROUP SYNTHESIS in an organism or community that the file does not name
Subsystem of model (LewisLabUCSD/iCHO3K), a genome-scale metabolic model of an organism or community that the file does not name. It holds 29 reactions.

reaction | equation | compartment | EC | gene rule | PMID
R group artificial flux | 0.125 Coenzyme A [mitochondrion] + Flavin adenine dinucleotide reduced [mitochondrion] + 11-octadecenoylcoa [cytosol] → Flavin adenine dinucleotide oxidized [mitochondrion] + 1.125 R group 3 Coenzyme A [cytosol] | several | - | - | -
R total flux | R group 3 Coenzyme A → R total Coenzyme A | cytosol | - | - | -
R group coenzyme a ligase | H2O + R total Coenzyme A → proton + Coenzyme A + R total | cytosol | - | - | -
R group to palmitate conversion | R total Coenzyme A ⇌ Palmitoyl-CoA (n-C16:0CoA) | cytosol | - | - | -
R group artificial flux | Palmitoyl-CoA (n-C16:0CoA) → R group 1 Coenzyme A | cytosol | - | - | -
R total flux 3 position | R group 1 Coenzyme A + R group 2 Coenzyme A → 2 R total 3 Coenzyme A | cytosol | - | - | -
R group coenzyme a ligase | H2O + R total 3 Coenzyme A → proton + Coenzyme A + R total 3 position | cytosol | - | - | -
R group to palmitate conversion | R total 3 Coenzyme A ⇌ Palmitoyl-CoA (n-C16:0CoA) | cytosol | - | - | -
R group to palmitate conversion | R total 2 coenzyme A ⇌ Palmitoyl-CoA (n-C16:0CoA) | cytosol | - | - | -
R total flux | R group 1 Coenzyme A → R total Coenzyme A | cytosol | - | - | -
R group artificial flux | 0.125 Coenzyme A [mitochondrion] + Flavin adenine dinucleotide reduced [mitochondrion] + 11-octadecenoylcoa [cytosol] → Flavin adenine dinucleotide oxidized [mitochondrion] + 1.125 R group 4 Coenzyme A [cytosol] | several | - | - | -
R total flux 2 position | R group 2 Coenzyme A + R group 4 Coenzyme A → 2 R total 2 coenzyme A | cytosol | - | - | -
R group coenzyme a ligase | H2O + R total 2 coenzyme A → proton + Coenzyme A + R total 2 position | cytosol | - | - | -
R total flux | R group 4 Coenzyme A → R total Coenzyme A | cytosol | - | - | -
R group artificial flux (C16:1) | Flavin adenine dinucleotide reduced [mitochondrion] + Hexadecenoyl-CoA (n-C16:1CoA) [cytosol] → Flavin adenine dinucleotide oxidized [mitochondrion] + R group 1 Coenzyme A [cytosol] | several | - | - | -
R group artificial flux | Tetradecanoyl-CoA (n-C14:0CoA) [cytosol] → 0.125 Coenzyme A [mitochondrion] + 0.875 R group 1 Coenzyme A [cytosol] | several | - | - | -
R group artificial flux | 0.25 Coenzyme A [mitochondrion] + arachidyl coenzyme A [cytosol] → 1.25 R group 2 Coenzyme A [cytosol] | several | - | - | -
R total flux | R group 2 Coenzyme A → R total Coenzyme A | cytosol | - | - | -
R group artificial flux | 0.125 Coenzyme A [mitochondrion] + Stearoyl-CoA (n-C18:0CoA) [cytosol] → 1.125 R group 3 Coenzyme A [cytosol] | several | - | - | -
R group artificial flux | 0.125 Coenzyme A [mitochondrion] + Flavin adenine dinucleotide reduced [mitochondrion] + 9-octadecenoyl-CoA; cis-9-Octadecenoyl-CoA [cytosol] → Flavin adenine dinucleotide oxidized [mitochondrion] + 1.125 R group 3 Coenzyme A [cytosol] | several | - | - | -
R group artificial flux | Flavin adenine dinucleotide reduced [mitochondrion] + Hexadecenoyl-CoA (n-C16:1CoA) [cytosol] → Flavin adenine dinucleotide oxidized [mitochondrion] + R group 4 Coenzyme A [cytosol] | several | - | - | -
R group artificial flux | 0.125 Coenzyme A [mitochondrion] + Flavin adenine dinucleotide reduced [mitochondrion] + 9-octadecenoyl-CoA; cis-9-Octadecenoyl-CoA [cytosol] → Flavin adenine dinucleotide oxidized [mitochondrion] + 1.125 R group 4 Coenzyme A [cytosol] | several | - | - | -
R group artificial flux | 0.5 Coenzyme A [mitochondrion] + Flavin adenine dinucleotide reduced [mitochondrion] + nervonyl CoA; (Z)-Tetracos-15-enoyl CoA [cytosol] → Flavin adenine dinucleotide oxidized [mitochondrion] + 1.5 R group 4 Coenzyme A [cytosol] | several | - | - | -
R group artificial flux | 0.125 Coenzyme A [mitochondrion] + Flavin adenine dinucleotide reduced [mitochondrion] + trans-2-octadecenoyl-CoA(4-) [cytosol] → Flavin adenine dinucleotide oxidized [mitochondrion] + 1.125 R group 4 Coenzyme A [cytosol] | several | - | - | -
R group artificial flux | Flavin adenine dinucleotide reduced [mitochondrion] + (E)-hexadec-2-enoyl-CoA(4-) [cytosol] → Flavin adenine dinucleotide oxidized [mitochondrion] + R group 6 Coenzyme A [cytosol] | several | - | - | -
R total flux | R group 6 Coenzyme A → R total Coenzyme A | cytosol | - | - | -
R group to palmitate conversion | R total Coenzyme A ⇌ Palmitoyl-CoA (n-C16:0CoA) | mitochondrion | - | - | -
R group to palmitate conversion | R total 2 coenzyme A ⇌ Palmitoyl-CoA (n-C16:0CoA) | mitochondrion | - | - | -
R group to palmitate conversion | R total 3 Coenzyme A ⇌ Palmitoyl-CoA (n-C16:0CoA) | mitochondrion | - | - | -